Organism: Homo sapiens
Category: Metabolic

Reactions and transport:
1. NADH + Dihydroxyacetone phosphate + Hydrogen Ion => NAD + Glycerol 3-phosphate; catalyst: Glycerol-3-phosphate dehydrogenase [NAD(+)], cytoplasmic (GPD1)
2. Anteisoheneicosanoyl-CoA + Glycerol 3-phosphate => Coenzyme A + LPA(a-21:0/0:0); catalyst: Glycerol-3-phosphate acyltransferase 1, mitochondrial (GPAM)
3. Lauroyl-CoA + LPA(a-21:0/0:0) => Coenzyme A + PA(a-21:0/12:0); catalyst: 1-acyl-sn-glycerol-3-phosphate acyltransferase alpha (AGPAT1)
4. PA(a-21:0/12:0) + Water => DG(a-21:0/12:0/0:0) + Phosphate; catalyst: Phosphatidate phosphatase LPIN1 (LPIN1)
5. DG(a-21:0/12:0/0:0) + Isoeicosanoyl-CoA => TG(a-21:0/12:0/i-20:0) + Coenzyme A; catalyst: Diacylglycerol O-acyltransferase 1 (DGAT1)

Linked pathways:
Glycolysis via Dihydroxyacetone phosphate

Proteins:
Glycerol-3-phosphate acyltransferase 1, mitochondrial (GPAM, Q9HCL2); Glycerol-3-phosphate dehydrogenase [NAD(+)], cytoplasmic (GPD1, P21695); 1-acyl-sn-glycerol-3-phosphate acyltransferase alpha (AGPAT1, Q99943); Diacylglycerol O-acyltransferase 1 (DGAT1, O75907); Phosphatidate phosphatase LPIN1 (LPIN1, Q14693)

Metabolites:
Anteisoheneicosanoyl-CoA; Coenzyme A; DG(a-21:0/12:0/0:0); Dihydroxyacetone phosphate; Glycerol 3-phosphate; Hydrogen Ion; Isoeicosanoyl-CoA; LPA(a-21:0/0:0); Lauroyl-CoA; NAD; NADH; PA(a-21:0/12:0); Phosphate; TG(a-21:0/12:0/i-20:0); Water

Description:
A triglyceride (TG, triacylglycerol, TAG, or triacylglyceride) is an ester derived from glycerol and three fatty acids. Triglycerides are the main constituents of body fat in humans and other animals, as well as vegetable fat. They are also present in the blood to enable the bidirectional transference of adipose fat and blood glucose from the liver, and are a major component of human skin oils. (Wikipedia) De novo biosynthesis of triglycerides is also known as the phosphatidic acid pathway, and it is mainly associated with the liver and adipose tissue. All membrane-localized enzymes are coloured dark green in the image. First, dihydroxyacetone phosphate (or glycerone phosphate) from glycolysis is used by the cytosolic enzyme glycerol-3-phosphate dehydrogenase [NAD(+)] to synthesize sn-glycerol 3-phosphate. Second, the mitochondrial outer membrane enzyme glycerol-3-phosphate acyltransferase esterifies an acyl-group to the sn-1 position of sn-glycerol 3-phosphate to form 1-acyl-sn-glycerol 3-phosphate (lysophosphatidic acid or LPA). The next three steps are localized to the endoplasmic reticulum membrane. The enzyme 1-acyl-sn-glycerol-3-phosphate acyltransferase converts LPA into phosphatidic acid (1,2-diacyl-sn-glycerol 3-phosphate) by esterifying an acyl-group to the sn-2 position of the glycerol backbone. Next, magnesium-dependent phosphatidate phosphatase catalyzes the conversion of phosphatidic acid into diacylglycerol. Last, the enzyme diacylglycerol O-acyltransferase synthesizes triacylglycerol from diacylglycerol and a fatty acyl-CoA.

References:
PMID 18238778, PMID 21873652, PMID 16214399, PMID 8944226, PMID 24549054, PMID 7772607, PMID 14702039, PMID 17974005

Pathway: De Novo Triacylglycerol Biosynthesis TG(a-21:0/12:0/i-20:0) (SMP0037919, PW038823)